Phenylalanine metabolism in Chlamydia trachomatis L2/434/Bu(i)
Subsystem of Path2Models BMID000000142145, a genome-scale metabolic model of Chlamydia trachomatis L2/434/Bu(i). It holds 1 reaction and 1 gene.
The model assigns no subsystems; reactions are grouped by the KEGG pathway of their KEGG reaction, so a group may be only a fragment of its pathway. Arrows are two-way because the pipeline did not curate directions.

reaction | equation | compartment | EC | gene rule | PMID
MNXR32168_i: L-Phenylalanine:2-oxoglutarate aminotransferase | 2-oxoglutarate + L-phenylalanine <-> keto-phenylpyruvate + L-glutamate | intracellular | 2.6.1.1, 2.6.1.24, 2.6.1.42, 2.6.1.5, 2.6.1.57, 2.6.1.58, 2.6.1.60, 2.6.1.7, 2.6.1.9 | MetaCyc_GJU4_672_MONOMER | -